Reactions with no subsystem in Komagataella phaffii GS115 (part 54 of 115)
Subsystem of modelPP_Insulin (edkerk/pcSecYeastSpecies), a genome-scale metabolic model of Komagataella phaffii GS115. It holds 18082 reactions and 849 genes.

10995. PAS_chr1-3_0028 Misfolding
   PAS_chr1-3_0028_folding → PAS_chr1-3_0028_misfolding  (cytoplasm)

10996. PAS_chr1-3_0028 Misfolding
   PAS_chr1-3_0028_misfolding → PAS_chr1-3_0028_subunit  (cytoplasm)

10997. r_PAS_chr1-3_0028_subunit_degradation
   371 H2O + 371 ATP + PAS_chr1-3_0028_subunit → 371 H+ + 371 Phosphate + 10 L-Glutamine + 24 L-Glutamate + 371 ADP + 5 L-Methionine + 16 L-Serine + 20 L-Alanine + 18 L-Aspartate + 17 Glycine + 15 L-Asparagine + 8 L-Arginine + 6 L-Tryptophan + 11 L-Phenylalanine + 25 L-Lysine + 8 L-Tyrosine + 17 L-Threonine + 4 L-Cysteine + 18 L-Leucine + 6 L-Histidine + 20 L-Valine + 20 L-Proline + 19 L-Isoleucine  (cytoplasm)

10998. PAS_chr1-3_0029 folding into c
   PAS_chr1-3_0029_peptide → PAS_chr1-3_0029_folding  (cytoplasm)

10999. PAS_chr1-3_0029 Misfolding
   PAS_chr1-3_0029_folding → PAS_chr1-3_0029_misfolding  (cytoplasm)

11000. PAS_chr1-3_0029 Misfolding
   PAS_chr1-3_0029_misfolding → PAS_chr1-3_0029_subunit  (cytoplasm)

11001. r_PAS_chr1-3_0029_subunit_degradation
   308 H2O + 308 ATP + PAS_chr1-3_0029_subunit → 308 H+ + 308 Phosphate + 11 L-Glutamine + 17 L-Glutamate + 308 ADP + 5 L-Methionine + 15 L-Serine + 17 L-Alanine + 17 L-Aspartate + 22 Glycine + 11 L-Asparagine + 16 L-Arginine + 3 L-Tryptophan + 7 L-Phenylalanine + 12 L-Lysine + 5 L-Tyrosine + 12 L-Threonine + 3 L-Cysteine + 18 L-Leucine + 5 L-Histidine + 20 L-Valine + 6 L-Proline + 16 L-Isoleucine  (cytoplasm)

11002. PAS_chr1-3_0033 folding into c
   PAS_chr1-3_0033_peptide → PAS_chr1-3_0033_folding  (cytoplasm)

11003. PAS_chr1-3_0033 Misfolding
   PAS_chr1-3_0033_folding → PAS_chr1-3_0033_misfolding  (cytoplasm)

11004. PAS_chr1-3_0033 Misfolding
   PAS_chr1-3_0033_misfolding → PAS_chr1-3_0033_subunit  (cytoplasm)

11005. r_PAS_chr1-3_0033_subunit_degradation
   445 H2O + 445 ATP + PAS_chr1-3_0033_subunit → 445 H+ + 445 Phosphate + 6 L-Glutamine + 24 L-Glutamate + 445 ADP + 11 L-Methionine + 25 L-Serine + 23 L-Alanine + 28 L-Aspartate + 20 Glycine + 13 L-Asparagine + 11 L-Arginine + 5 L-Tryptophan + 19 L-Phenylalanine + 24 L-Lysine + 17 L-Tyrosine + 18 L-Threonine + L-Cysteine + 26 L-Leucine + 13 L-Histidine + 25 L-Valine + 11 L-Proline + 24 L-Isoleucine  (cytoplasm)

11006. PAS_chr1-3_0054 folding into c
   PAS_chr1-3_0054_peptide → PAS_chr1-3_0054_folding  (cytoplasm)

11007. PAS_chr1-3_0054 Misfolding
   PAS_chr1-3_0054_folding → PAS_chr1-3_0054_misfolding  (cytoplasm)

11008. PAS_chr1-3_0054 Misfolding
   PAS_chr1-3_0054_misfolding → PAS_chr1-3_0054_subunit  (cytoplasm)

11009. r_PAS_chr1-3_0054_subunit_degradation
   1082 H2O + 1082 ATP + PAS_chr1-3_0054_subunit → 1082 H+ + 1082 Phosphate + 30 L-Glutamine + 55 L-Glutamate + 1082 ADP + 20 L-Methionine + 49 L-Serine + 53 L-Alanine + 52 L-Aspartate + 47 Glycine + 41 L-Asparagine + 40 L-Arginine + 19 L-Tryptophan + 34 L-Phenylalanine + 63 L-Lysine + 32 L-Tyrosine + 42 L-Threonine + 9 L-Cysteine + 82 L-Leucine + 19 L-Histidine + 55 L-Valine + 42 L-Proline + 50 L-Isoleucine  (cytoplasm)

11010. PAS_chr1-3_0066_Post_translation_PSTA_sec_RAC_complex
   PAS_chr1-3_0066_peptide → PAS_chr1-3_0066_translocate_1  (cytoplasm)

11011. PAS_chr1-3_0066_Post_translation_PSTA_sec_Ssa1_Ydj1_Snl1_complex
   H2O + ATP + PAS_chr1-3_0066_translocate_1 → H+ + Phosphate + ADP + PAS_chr1-3_0066_translocate_2  (cytoplasm)

11012. PAS_chr1-3_0066_Post_translation_PSTA_sec_SEC61SEC63C_complex
   PAS_chr1-3_0066_translocate_2 → PAS_chr1-3_0066_translocate_3  (cytoplasm)

11013. PAS_chr1-3_0078 folding into c
   PAS_chr1-3_0078_peptide → PAS_chr1-3_0078_folding  (cytoplasm)

11014. PAS_chr1-3_0078 Misfolding
   PAS_chr1-3_0078_folding → PAS_chr1-3_0078_misfolding  (cytoplasm)

11015. PAS_chr1-3_0078 Misfolding
   PAS_chr1-3_0078_misfolding → PAS_chr1-3_0078_subunit  (cytoplasm)

11016. r_PAS_chr1-3_0078_subunit_degradation
   704 H2O + 704 ATP + PAS_chr1-3_0078_subunit → 704 H+ + 704 Phosphate + 30 L-Glutamine + 36 L-Glutamate + 704 ADP + 5 L-Methionine + 39 L-Serine + 38 L-Alanine + 33 L-Aspartate + 38 Glycine + 18 L-Asparagine + 29 L-Arginine + 4 L-Tryptophan + 15 L-Phenylalanine + 29 L-Lysine + 11 L-Tyrosine + 28 L-Threonine + 9 L-Cysteine + 70 L-Leucine + 8 L-Histidine + 50 L-Valine + 23 L-Proline + 30 L-Isoleucine  (cytoplasm)

11017. PAS_chr1-3_0081_Post_translation_PSTA_sec_RAC_complex
   PAS_chr1-3_0081_peptide → PAS_chr1-3_0081_translocate_1  (cytoplasm)

11018. PAS_chr1-3_0081_Post_translation_PSTA_sec_Ssa1_Ydj1_Snl1_complex
   H2O + ATP + PAS_chr1-3_0081_translocate_1 → H+ + Phosphate + ADP + PAS_chr1-3_0081_translocate_2  (cytoplasm)

11019. PAS_chr1-3_0081_Post_translation_PSTA_sec_SEC61SEC63C_complex
   PAS_chr1-3_0081_translocate_2 → PAS_chr1-3_0081_translocate_3  (cytoplasm)

11020. PAS_chr1-3_0100 folding into c
   PAS_chr1-3_0100_peptide → PAS_chr1-3_0100_folding  (cytoplasm)

11021. PAS_chr1-3_0100 Misfolding
   PAS_chr1-3_0100_folding → PAS_chr1-3_0100_misfolding  (cytoplasm)

11022. PAS_chr1-3_0100 Misfolding
   PAS_chr1-3_0100_misfolding → PAS_chr1-3_0100_subunit  (cytoplasm)

11023. r_PAS_chr1-3_0100_subunit_degradation
   2388 H2O + 2388 ATP + PAS_chr1-3_0100_subunit → 2388 H+ + 2388 Phosphate + 68 L-Glutamine + 108 L-Glutamate + 2388 ADP + 30 L-Methionine + 170 L-Serine + 105 L-Alanine + 95 L-Aspartate + 74 Glycine + 95 L-Asparagine + 80 L-Arginine + 16 L-Tryptophan + 116 L-Phenylalanine + 110 L-Lysine + 70 L-Tyrosine + 102 L-Threonine + 33 L-Cysteine + 222 L-Leucine + 41 L-Histidine + 106 L-Valine + 74 L-Proline + 123 L-Isoleucine  (cytoplasm)

11024. PAS_chr1-3_0117_Post_translation_PSTA_sec_RAC_complex
   PAS_chr1-3_0117_peptide → PAS_chr1-3_0117_translocate_1  (cytoplasm)

11025. PAS_chr1-3_0117_Post_translation_PSTA_sec_Ssa1_Ydj1_Snl1_complex
   H2O + ATP + PAS_chr1-3_0117_translocate_1 → H+ + Phosphate + ADP + PAS_chr1-3_0117_translocate_2  (cytoplasm)

11026. PAS_chr1-3_0117_Post_translation_PSTA_sec_SEC61SEC63C_complex
   PAS_chr1-3_0117_translocate_2 → PAS_chr1-3_0117_translocate_3  (cytoplasm)

11027. PAS_chr1-3_0122 folding into c
   PAS_chr1-3_0122_peptide → PAS_chr1-3_0122_folding  (cytoplasm)

11028. PAS_chr1-3_0122 Misfolding
   PAS_chr1-3_0122_folding → PAS_chr1-3_0122_misfolding  (cytoplasm)

11029. PAS_chr1-3_0122 Misfolding
   PAS_chr1-3_0122_misfolding → PAS_chr1-3_0122_subunit  (cytoplasm)

11030. r_PAS_chr1-3_0122_subunit_degradation
   653 H2O + 653 ATP + PAS_chr1-3_0122_subunit → 653 H+ + 653 Phosphate + 20 L-Glutamine + 30 L-Glutamate + 653 ADP + 9 L-Methionine + 36 L-Serine + 24 L-Alanine + 33 L-Aspartate + 32 Glycine + 28 L-Asparagine + 24 L-Arginine + 3 L-Tryptophan + 22 L-Phenylalanine + 35 L-Lysine + 12 L-Tyrosine + 32 L-Threonine + 3 L-Cysteine + 53 L-Leucine + 16 L-Histidine + 43 L-Valine + 17 L-Proline + 32 L-Isoleucine  (cytoplasm)

11031. PAS_chr1-3_0130 folding into c
   PAS_chr1-3_0130_peptide → PAS_chr1-3_0130_folding  (cytoplasm)

11032. PAS_chr1-3_0130 Misfolding
   PAS_chr1-3_0130_folding → PAS_chr1-3_0130_misfolding  (cytoplasm)

11033. PAS_chr1-3_0130 Misfolding
   PAS_chr1-3_0130_misfolding → PAS_chr1-3_0130_subunit  (cytoplasm)

11034. r_PAS_chr1-3_0130_subunit_degradation
   371 H2O + 371 ATP + PAS_chr1-3_0130_subunit → 371 H+ + 371 Phosphate + 7 L-Glutamine + 19 L-Glutamate + 371 ADP + 8 L-Methionine + 18 L-Serine + 13 L-Alanine + 26 L-Aspartate + 11 Glycine + 14 L-Asparagine + 13 L-Arginine + 2 L-Tryptophan + 11 L-Phenylalanine + 23 L-Lysine + 14 L-Tyrosine + 8 L-Threonine + 5 L-Cysteine + 38 L-Leucine + 10 L-Histidine + 17 L-Valine + 11 L-Proline + 19 L-Isoleucine  (cytoplasm)

11035. PAS_chr1-3_0138_Post_translation_PSTA_sec_RAC_complex
   PAS_chr1-3_0138_peptide → PAS_chr1-3_0138_translocate_1  (cytoplasm)

11036. PAS_chr1-3_0138_Post_translation_PSTA_sec_Ssa1_Ydj1_Snl1_complex
   H2O + ATP + PAS_chr1-3_0138_translocate_1 → H+ + Phosphate + ADP + PAS_chr1-3_0138_translocate_2  (cytoplasm)

11037. PAS_chr1-3_0138_Post_translation_PSTA_sec_SEC61SEC63C_complex
   PAS_chr1-3_0138_translocate_2 → PAS_chr1-3_0138_translocate_3  (cytoplasm)

11038. PAS_chr1-3_0153_Post_translation_PSTA_sec_RAC_complex
   PAS_chr1-3_0153_peptide → PAS_chr1-3_0153_translocate_1  (cytoplasm)

11039. PAS_chr1-3_0153_Post_translation_PSTA_sec_Ssa1_Ydj1_Snl1_complex
   H2O + ATP + PAS_chr1-3_0153_translocate_1 → H+ + Phosphate + ADP + PAS_chr1-3_0153_translocate_2  (cytoplasm)

11040. PAS_chr1-3_0153_Post_translation_PSTA_sec_SEC61SEC63C_complex
   PAS_chr1-3_0153_translocate_2 → PAS_chr1-3_0153_translocate_3  (cytoplasm)

11041. PAS_chr1-3_0156_Post_translation_PSTA_sec_RAC_complex
   PAS_chr1-3_0156_peptide → PAS_chr1-3_0156_translocate_1  (cytoplasm)

11042. PAS_chr1-3_0156_Post_translation_PSTA_sec_Ssa1_Ydj1_Snl1_complex
   H2O + ATP + PAS_chr1-3_0156_translocate_1 → H+ + Phosphate + ADP + PAS_chr1-3_0156_translocate_2  (cytoplasm)

11043. PAS_chr1-3_0156_Post_translation_PSTA_sec_SEC61SEC63C_complex
   PAS_chr1-3_0156_translocate_2 → PAS_chr1-3_0156_translocate_3  (cytoplasm)

11044. PAS_chr1-3_0156_OG_EROG_Pmt2p_Pmt5p_Pmt1p_Pmt6p_Pmt4p_complex ER O-glycosylation
   2 Dolichyl phosphate D-mannose + PAS_chr1-3_0156 → 2 Dolichyl phosphate + PAS_chr1-3_0156_OG_M1  (endoplasmic reticulum)

11045. PAS_chr1-3_0187 folding into c
   PAS_chr1-3_0187_peptide → PAS_chr1-3_0187_folding  (cytoplasm)

11046. PAS_chr1-3_0187 Misfolding
   PAS_chr1-3_0187_folding → PAS_chr1-3_0187_misfolding  (cytoplasm)

11047. PAS_chr1-3_0187 Misfolding
   PAS_chr1-3_0187_misfolding → PAS_chr1-3_0187_subunit  (cytoplasm)

11048. r_PAS_chr1-3_0187_subunit_degradation
   536 H2O + 536 ATP + PAS_chr1-3_0187_subunit → 536 H+ + 536 Phosphate + 6 L-Glutamine + 31 L-Glutamate + 536 ADP + 8 L-Methionine + 38 L-Serine + 34 L-Alanine + 17 L-Aspartate + 28 Glycine + 15 L-Asparagine + 20 L-Arginine + 6 L-Tryptophan + 21 L-Phenylalanine + 20 L-Lysine + 8 L-Tyrosine + 31 L-Threonine + 4 L-Cysteine + 50 L-Leucine + 10 L-Histidine + 23 L-Valine + 20 L-Proline + 24 L-Isoleucine  (cytoplasm)

11049. PAS_chr1-3_0191 folding into c
   PAS_chr1-3_0191_peptide → PAS_chr1-3_0191_folding  (cytoplasm)

11050. PAS_chr1-3_0191 Misfolding
   PAS_chr1-3_0191_folding → PAS_chr1-3_0191_misfolding  (cytoplasm)

11051. PAS_chr1-3_0191 Misfolding
   PAS_chr1-3_0191_misfolding → PAS_chr1-3_0191_subunit  (cytoplasm)

11052. r_PAS_chr1-3_0191_subunit_degradation
   666 H2O + 666 ATP + PAS_chr1-3_0191_subunit → 666 H+ + 666 Phosphate + 17 L-Glutamine + 41 L-Glutamate + 666 ADP + 11 L-Methionine + 21 L-Serine + 35 L-Alanine + 29 L-Aspartate + 38 Glycine + 22 L-Asparagine + 17 L-Arginine + 6 L-Tryptophan + 27 L-Phenylalanine + 36 L-Lysine + 11 L-Tyrosine + 34 L-Threonine + 4 L-Cysteine + 37 L-Leucine + 13 L-Histidine + 52 L-Valine + 24 L-Proline + 39 L-Isoleucine  (cytoplasm)

11053. PAS_chr1-3_0195 folding into c
   PAS_chr1-3_0195_peptide → PAS_chr1-3_0195_folding  (cytoplasm)

11054. PAS_chr1-3_0195 Misfolding
   PAS_chr1-3_0195_folding → PAS_chr1-3_0195_misfolding  (cytoplasm)

11055. PAS_chr1-3_0195 Misfolding
   PAS_chr1-3_0195_misfolding → PAS_chr1-3_0195_subunit  (cytoplasm)

11056. r_PAS_chr1-3_0195_subunit_degradation
   435 H2O + 435 ATP + PAS_chr1-3_0195_subunit → 435 H+ + 435 Phosphate + 11 L-Glutamine + 26 L-Glutamate + 435 ADP + 7 L-Methionine + 25 L-Serine + 19 L-Alanine + 23 L-Aspartate + 10 Glycine + 29 L-Asparagine + 12 L-Arginine + 2 L-Tryptophan + 13 L-Phenylalanine + 23 L-Lysine + 5 L-Tyrosine + 18 L-Threonine + L-Cysteine + 36 L-Leucine + 6 L-Histidine + 24 L-Valine + 16 L-Proline + 30 L-Isoleucine  (cytoplasm)

11057. PAS_chr1-3_0211 folding into c
   PAS_chr1-3_0211_peptide → PAS_chr1-3_0211_folding  (cytoplasm)

11058. PAS_chr1-3_0211 Misfolding
   PAS_chr1-3_0211_folding → PAS_chr1-3_0211_misfolding  (cytoplasm)

11059. PAS_chr1-3_0211 Misfolding
   PAS_chr1-3_0211_misfolding → PAS_chr1-3_0211_subunit  (cytoplasm)

11060. r_PAS_chr1-3_0211_subunit_degradation
   487 H2O + 487 ATP + PAS_chr1-3_0211_subunit → 487 H+ + 487 Phosphate + 9 L-Glutamine + 26 L-Glutamate + 487 ADP + 18 L-Methionine + 28 L-Serine + 28 L-Alanine + 30 L-Aspartate + 31 Glycine + 16 L-Asparagine + 16 L-Arginine + 6 L-Tryptophan + 14 L-Phenylalanine + 26 L-Lysine + 8 L-Tyrosine + 13 L-Threonine + 5 L-Cysteine + 31 L-Leucine + 6 L-Histidine + 25 L-Valine + 13 L-Proline + 27 L-Isoleucine  (cytoplasm)

11061. PAS_chr1-3_0212 signal peptide recognition
   PAS_chr1-3_0212_peptide → PAS_chr1-3_0212_translocate_1  (cytoplasm)

11062. PAS_chr1-3_0212 signal peptide recognition
   PAS_chr1-3_0212_translocate_1 → PAS_chr1-3_0212_translocate_2  (cytoplasm)

11063. Biding of PAS_chr1-3_0212-SRPC-SRC to the translocator SEC61C SRCPC and SRC dissociation
   2 H2O + 2 GTP + PAS_chr1-3_0212_translocate_2 → H+ + 2 Phosphate + 2 GDP + PAS_chr1-3_0212_translocate_3  (cytoplasm)

11064. Biding of PAS_chr1-3_0212-SRPC-SRC to the translocator SEC61C alternative SRCPC and SRC dissociation
   2 H2O + 2 GTP + PAS_chr1-3_0212_translocate_2 → H+ + 2 Phosphate + 2 GDP + PAS_chr1-3_0212_translocate_3  (cytoplasm)

11065. PAS_chr1-3_0212_OG_EROG_Pmt2p_Pmt5p_Pmt1p_Pmt6p_Pmt4p_complex ER O-glycosylation
   Dolichyl phosphate D-mannose + PAS_chr1-3_0212 → Dolichyl phosphate + PAS_chr1-3_0212_OG_M1  (endoplasmic reticulum)

11066. PAS chr1-3 0212 OG M1 ERAD misfold sec Kar2p complex
   12 ATP + 12 H2O + PAS_chr1-3_0212_OG_M1 → 12 ADP + 12 Phosphate + 12 H+ + PAS_chr1-3_0212_OG_M1_misf  (endoplasmic reticulum)

11067. PAS chr1-3 0212 OG M1 ERAD2B
   PAS_chr1-3_0212_OG_M1_misf → PAS_chr1-3_0212_OG_M1_misf_G1  (endoplasmic reticulum)

11068. PAS_chr1-3_0212_OG_M1_ER no real function3
   PAS_chr1-3_0212_OG_M1_misf_G1 → PAS_chr1-3_0212_OG_M1_misf_G2  (endoplasmic reticulum)

11069. PAS_chr1-3_0212_OG_M1_ER no real function4
   PAS_chr1-3_0212_OG_M1_misf_G2 → PAS_chr1-3_0212_OG_M1_misf_G3  (endoplasmic reticulum)

11070. PAS chr1-3 0212 OG M1 GPImisfoldII
   PAS_chr1-3_0212_OG_M1_misf_G3 → PAS_chr1-3_0212_OG_M1_misf_G4  (endoplasmic reticulum)

11071. PAS chr1-3 0212 OG M1 sec Ubc6p Ubc7p Hrd1p Hrd3p Der1p complex
   PAS_chr1-3_0212_OG_M1_misf_G4 → PAS_chr1-3_0212_OG_M1_misf_G5  (endoplasmic reticulum)

11072. PAS chr1-3 0212 OG M1 ERADM2 sec Ubc6p Ubc7p Doa10p complex
   PAS_chr1-3_0212_OG_M1_misf_G4 → PAS_chr1-3_0212_OG_M1_misf_G5  (endoplasmic reticulum)

11073. PAS chr1-3 0212 OG M1 cycle accumulation
   PAS_chr1-3_0212_OG_M1_misf → PAS_chr1-3_0212_OG_M1_misf2  (endoplasmic reticulum)

11074. PAS chr1-3 0212 OG M1 cycle accumulation sec acc kar2p complex
   120 ATP + 120 H2O + PAS_chr1-3_0212_OG_M1_misf2 → 120 ADP + 120 Phosphate + 120 H+ + PAS_chr1-3_0212_OG_M1_misfolding_acc  (endoplasmic reticulum)

11075. PAS_chr1-3_0212_OG_M1_COPII_TransM_ERGL1B_sec_Sec12p_Sar1p_Sec23p_Sec24p_Bet1p_Bos1p_complex Pre budding complex forming for soluble proteins
   H2O + GTP + PAS_chr1-3_0212_OG_M1 → Phosphate + H+ + GDP + PAS_chr1-3_0212_OG_M1_COP_coated  (endoplasmic reticulum)

11076. PAS_chr1-3_0212_OG_M1_COPII_TransM_ERGL1B_sec_Sec12p_Sar1p_Shl23p_Lst1p_Bet1p_Bos1p_complex Pre budding complex forming for soluble proteins
   H2O + GTP + PAS_chr1-3_0212_OG_M1 → Phosphate + H+ + GDP + PAS_chr1-3_0212_OG_M1_COP_coated  (endoplasmic reticulum)

11077. PAS_chr1-3_0218_Post_translation_PSTA_sec_RAC_complex
   PAS_chr1-3_0218_peptide → PAS_chr1-3_0218_translocate_1  (cytoplasm)

11078. PAS_chr1-3_0218_Post_translation_PSTA_sec_Ssa1_Ydj1_Snl1_complex
   H2O + ATP + PAS_chr1-3_0218_translocate_1 → H+ + Phosphate + ADP + PAS_chr1-3_0218_translocate_2  (cytoplasm)

11079. PAS_chr1-3_0218_Post_translation_PSTA_sec_SEC61SEC63C_complex
   PAS_chr1-3_0218_translocate_2 → PAS_chr1-3_0218_translocate_3  (cytoplasm)

11080. PAS_chr1-3_0225_Post_translation_PSTA_sec_RAC_complex
   PAS_chr1-3_0225_peptide → PAS_chr1-3_0225_translocate_1  (cytoplasm)

11081. PAS_chr1-3_0225_Post_translation_PSTA_sec_Ssa1_Ydj1_Snl1_complex
   H2O + ATP + PAS_chr1-3_0225_translocate_1 → H+ + Phosphate + ADP + PAS_chr1-3_0225_translocate_2  (cytoplasm)

11082. PAS_chr1-3_0225_Post_translation_PSTA_sec_SEC61SEC63C_complex
   PAS_chr1-3_0225_translocate_2 → PAS_chr1-3_0225_translocate_3  (cytoplasm)

11083. PAS_chr1-3_0225_OG_EROG_Pmt2p_Pmt5p_Pmt1p_Pmt6p_Pmt4p_complex ER O-glycosylation
   Dolichyl phosphate D-mannose + PAS_chr1-3_0225 → Dolichyl phosphate + PAS_chr1-3_0225_OG_M1  (endoplasmic reticulum)

11084. PAS_chr1-3_0226 signal peptide recognition
   PAS_chr1-3_0226_peptide → PAS_chr1-3_0226_translocate_1  (cytoplasm)

11085. PAS_chr1-3_0226 signal peptide recognition
   PAS_chr1-3_0226_translocate_1 → PAS_chr1-3_0226_translocate_2  (cytoplasm)

11086. Biding of PAS_chr1-3_0226-SRPC-SRC to the translocator SEC61C SRCPC and SRC dissociation
   2 H2O + 2 GTP + PAS_chr1-3_0226_translocate_2 → H+ + 2 Phosphate + 2 GDP + PAS_chr1-3_0226_translocate_3  (cytoplasm)

11087. Biding of PAS_chr1-3_0226-SRPC-SRC to the translocator SEC61C alternative SRCPC and SRC dissociation
   2 H2O + 2 GTP + PAS_chr1-3_0226_translocate_2 → H+ + 2 Phosphate + 2 GDP + PAS_chr1-3_0226_translocate_3  (cytoplasm)

11088. PAS_chr1-3_0235_Post_translation_PSTA_sec_RAC_complex
   PAS_chr1-3_0235_peptide → PAS_chr1-3_0235_translocate_1  (cytoplasm)

11089. PAS_chr1-3_0235_Post_translation_PSTA_sec_Ssa1_Ydj1_Snl1_complex
   H2O + ATP + PAS_chr1-3_0235_translocate_1 → H+ + Phosphate + ADP + PAS_chr1-3_0235_translocate_2  (cytoplasm)

11090. PAS_chr1-3_0235_Post_translation_PSTA_sec_SEC61SEC63C_complex
   PAS_chr1-3_0235_translocate_2 → PAS_chr1-3_0235_translocate_3  (cytoplasm)

11091. PAS_chr1-3_0239 folding into c
   PAS_chr1-3_0239_peptide → PAS_chr1-3_0239_folding  (cytoplasm)

11092. PAS_chr1-3_0239 Misfolding
   PAS_chr1-3_0239_folding → PAS_chr1-3_0239_misfolding  (cytoplasm)

11093. PAS_chr1-3_0239 Misfolding
   PAS_chr1-3_0239_misfolding → PAS_chr1-3_0239_subunit  (cytoplasm)

11094. r_PAS_chr1-3_0239_subunit_degradation
   711 H2O + 711 ATP + PAS_chr1-3_0239_subunit → 711 H+ + 711 Phosphate + 14 L-Glutamine + 46 L-Glutamate + 711 ADP + 15 L-Methionine + 32 L-Serine + 22 L-Alanine + 29 L-Aspartate + 39 Glycine + 22 L-Asparagine + 30 L-Arginine + 6 L-Tryptophan + 17 L-Phenylalanine + 44 L-Lysine + 27 L-Tyrosine + 32 L-Threonine + 11 L-Cysteine + 44 L-Leucine + 20 L-Histidine + 35 L-Valine + 24 L-Proline + 39 L-Isoleucine  (cytoplasm)

11095. PAS_chr1-3_0240 folding into c
   PAS_chr1-3_0240_peptide → PAS_chr1-3_0240_folding  (cytoplasm)

11096. PAS_chr1-3_0240 Misfolding
   PAS_chr1-3_0240_folding → PAS_chr1-3_0240_misfolding  (cytoplasm)

11097. PAS_chr1-3_0240 Misfolding
   PAS_chr1-3_0240_misfolding → PAS_chr1-3_0240_subunit  (cytoplasm)

11098. r_PAS_chr1-3_0240_subunit_degradation
   343 H2O + 343 ATP + PAS_chr1-3_0240_subunit → 343 H+ + 343 Phosphate + 14 L-Glutamine + 15 L-Glutamate + 343 ADP + 7 L-Methionine + 20 L-Serine + 7 L-Alanine + 21 L-Aspartate + 9 Glycine + 17 L-Asparagine + 11 L-Arginine + 3 L-Tryptophan + 8 L-Phenylalanine + 19 L-Lysine + 19 L-Tyrosine + 11 L-Threonine + 5 L-Cysteine + 34 L-Leucine + 7 L-Histidine + 9 L-Valine + 10 L-Proline + 19 L-Isoleucine  (cytoplasm)

11099. PAS_chr1-3_0248_Post_translation_PSTA_sec_RAC_complex
   PAS_chr1-3_0248_peptide → PAS_chr1-3_0248_translocate_1  (cytoplasm)

11100. PAS_chr1-3_0248_Post_translation_PSTA_sec_Ssa1_Ydj1_Snl1_complex
   H2O + ATP + PAS_chr1-3_0248_translocate_1 → H+ + Phosphate + ADP + PAS_chr1-3_0248_translocate_2  (cytoplasm)

11101. PAS_chr1-3_0248_Post_translation_PSTA_sec_SEC61SEC63C_complex
   PAS_chr1-3_0248_translocate_2 → PAS_chr1-3_0248_translocate_3  (cytoplasm)

11102. PAS_chr1-3_0251_Post_translation_PSTA_sec_RAC_complex
   PAS_chr1-3_0251_peptide → PAS_chr1-3_0251_translocate_1  (cytoplasm)

11103. PAS_chr1-3_0251_Post_translation_PSTA_sec_Ssa1_Ydj1_Snl1_complex
   H2O + ATP + PAS_chr1-3_0251_translocate_1 → H+ + Phosphate + ADP + PAS_chr1-3_0251_translocate_2  (cytoplasm)

11104. PAS_chr1-3_0251_Post_translation_PSTA_sec_SEC61SEC63C_complex
   PAS_chr1-3_0251_translocate_2 → PAS_chr1-3_0251_translocate_3  (cytoplasm)

11105. PAS_chr1-3_0273_Post_translation_PSTA_sec_RAC_complex
   PAS_chr1-3_0273_peptide → PAS_chr1-3_0273_translocate_1  (cytoplasm)

11106. PAS_chr1-3_0273_Post_translation_PSTA_sec_Ssa1_Ydj1_Snl1_complex
   H2O + ATP + PAS_chr1-3_0273_translocate_1 → H+ + Phosphate + ADP + PAS_chr1-3_0273_translocate_2  (cytoplasm)

11107. PAS_chr1-3_0273_Post_translation_PSTA_sec_SEC61SEC63C_complex
   PAS_chr1-3_0273_translocate_2 → PAS_chr1-3_0273_translocate_3  (cytoplasm)

11108. PAS_chr1-4_0003 folding into c
   PAS_chr1-4_0003_peptide → PAS_chr1-4_0003_folding  (cytoplasm)

11109. PAS_chr1-4_0003 Misfolding
   PAS_chr1-4_0003_folding → PAS_chr1-4_0003_misfolding  (cytoplasm)

11110. PAS_chr1-4_0003 Misfolding
   PAS_chr1-4_0003_misfolding → PAS_chr1-4_0003_subunit  (cytoplasm)

11111. r_PAS_chr1-4_0003_subunit_degradation
   496 H2O + 496 ATP + PAS_chr1-4_0003_subunit → 496 H+ + 496 Phosphate + 15 L-Glutamine + 21 L-Glutamate + 496 ADP + 11 L-Methionine + 41 L-Serine + 27 L-Alanine + 22 L-Aspartate + 21 Glycine + 22 L-Asparagine + 13 L-Arginine + 5 L-Tryptophan + 13 L-Phenylalanine + 21 L-Lysine + 11 L-Tyrosine + 26 L-Threonine + 5 L-Cysteine + 38 L-Leucine + 5 L-Histidine + 29 L-Valine + 17 L-Proline + 20 L-Isoleucine  (cytoplasm)

11112. PAS_chr1-4_0009 folding into c
   PAS_chr1-4_0009_peptide → PAS_chr1-4_0009_folding  (cytoplasm)

11113. PAS_chr1-4_0009 Misfolding
   PAS_chr1-4_0009_folding → PAS_chr1-4_0009_misfolding  (cytoplasm)

11114. PAS_chr1-4_0009 Misfolding
   PAS_chr1-4_0009_misfolding → PAS_chr1-4_0009_subunit  (cytoplasm)

11115. r_PAS_chr1-4_0009_subunit_degradation
   540 H2O + 540 ATP + PAS_chr1-4_0009_subunit → 540 H+ + 540 Phosphate + 16 L-Glutamine + 27 L-Glutamate + 540 ADP + 5 L-Methionine + 26 L-Serine + 30 L-Alanine + 17 L-Aspartate + 26 Glycine + 20 L-Asparagine + 21 L-Arginine + 4 L-Tryptophan + 21 L-Phenylalanine + 24 L-Lysine + 9 L-Tyrosine + 31 L-Threonine + 7 L-Cysteine + 45 L-Leucine + 5 L-Histidine + 35 L-Valine + 17 L-Proline + 31 L-Isoleucine  (cytoplasm)

11116. PAS_chr1-4_0015 folding into c
   PAS_chr1-4_0015_peptide → PAS_chr1-4_0015_folding  (cytoplasm)

11117. PAS_chr1-4_0015 Misfolding
   PAS_chr1-4_0015_folding → PAS_chr1-4_0015_misfolding  (cytoplasm)

11118. PAS_chr1-4_0015 Misfolding
   PAS_chr1-4_0015_misfolding → PAS_chr1-4_0015_subunit  (cytoplasm)

11119. r_PAS_chr1-4_0015_subunit_degradation
   1349 H2O + 1349 ATP + PAS_chr1-4_0015_subunit → 1349 H+ + 1349 Phosphate + 44 L-Glutamine + 82 L-Glutamate + 1349 ADP + 25 L-Methionine + 91 L-Serine + 60 L-Alanine + 57 L-Aspartate + 64 Glycine + 46 L-Asparagine + 54 L-Arginine + 9 L-Tryptophan + 42 L-Phenylalanine + 67 L-Lysine + 17 L-Tyrosine + 51 L-Threonine + 13 L-Cysteine + 104 L-Leucine + 19 L-Histidine + 83 L-Valine + 39 L-Proline + 72 L-Isoleucine  (cytoplasm)

11120. PAS_chr1-4_0017_Post_translation_PSTA_sec_RAC_complex
   PAS_chr1-4_0017_peptide → PAS_chr1-4_0017_translocate_1  (cytoplasm)

11121. PAS_chr1-4_0017_Post_translation_PSTA_sec_Ssa1_Ydj1_Snl1_complex
   H2O + ATP + PAS_chr1-4_0017_translocate_1 → H+ + Phosphate + ADP + PAS_chr1-4_0017_translocate_2  (cytoplasm)

11122. PAS_chr1-4_0017_Post_translation_PSTA_sec_SEC61SEC63C_complex
   PAS_chr1-4_0017_translocate_2 → PAS_chr1-4_0017_translocate_3  (cytoplasm)

11123. PAS_chr1-4_0017_OG_EROG_Pmt2p_Pmt5p_Pmt1p_Pmt6p_Pmt4p_complex ER O-glycosylation
   2 Dolichyl phosphate D-mannose + PAS_chr1-4_0017 → 2 Dolichyl phosphate + PAS_chr1-4_0017_OG_M1  (endoplasmic reticulum)

11124. PAS_chr1-4_0042 folding into c
   PAS_chr1-4_0042_peptide → PAS_chr1-4_0042_folding  (cytoplasm)

11125. PAS_chr1-4_0042 Misfolding
   PAS_chr1-4_0042_folding → PAS_chr1-4_0042_misfolding  (cytoplasm)

11126. PAS_chr1-4_0042 Misfolding
   PAS_chr1-4_0042_misfolding → PAS_chr1-4_0042_subunit  (cytoplasm)

11127. r_PAS_chr1-4_0042_subunit_degradation
   387 H2O + 387 ATP + PAS_chr1-4_0042_subunit → 387 H+ + 387 Phosphate + 15 L-Glutamine + 21 L-Glutamate + 387 ADP + 3 L-Methionine + 18 L-Serine + 11 L-Alanine + 20 L-Aspartate + 18 Glycine + 19 L-Asparagine + 9 L-Arginine + 9 L-Tryptophan + 14 L-Phenylalanine + 19 L-Lysine + 8 L-Tyrosine + 18 L-Threonine + 2 L-Cysteine + 21 L-Leucine + 7 L-Histidine + 28 L-Valine + 16 L-Proline + 23 L-Isoleucine  (cytoplasm)

11128. PAS_chr1-4_0047 folding into c
   PAS_chr1-4_0047_peptide → PAS_chr1-4_0047_folding  (cytoplasm)

11129. PAS_chr1-4_0047 Misfolding
   PAS_chr1-4_0047_folding → PAS_chr1-4_0047_misfolding  (cytoplasm)

11130. PAS_chr1-4_0047 Misfolding
   PAS_chr1-4_0047_misfolding → PAS_chr1-4_0047_subunit  (cytoplasm)

11131. r_PAS_chr1-4_0047_subunit_degradation
   1223 H2O + 1223 ATP + PAS_chr1-4_0047_subunit → 1223 H+ + 1223 Phosphate + 36 L-Glutamine + 55 L-Glutamate + 1223 ADP + 20 L-Methionine + 91 L-Serine + 69 L-Alanine + 53 L-Aspartate + 72 Glycine + 43 L-Asparagine + 59 L-Arginine + 10 L-Tryptophan + 40 L-Phenylalanine + 44 L-Lysine + 22 L-Tyrosine + 48 L-Threonine + 16 L-Cysteine + 74 L-Leucine + 18 L-Histidine + 61 L-Valine + 35 L-Proline + 76 L-Isoleucine  (cytoplasm)

11132. PAS_chr1-4_0049 folding into c
   PAS_chr1-4_0049_peptide → PAS_chr1-4_0049_folding  (cytoplasm)

11133. PAS_chr1-4_0049 Misfolding
   PAS_chr1-4_0049_folding → PAS_chr1-4_0049_misfolding  (cytoplasm)

11134. PAS_chr1-4_0049 Misfolding
   PAS_chr1-4_0049_misfolding → PAS_chr1-4_0049_subunit  (cytoplasm)

11135. r_PAS_chr1-4_0049_subunit_degradation
   470 H2O + 470 ATP + PAS_chr1-4_0049_subunit → 470 H+ + 470 Phosphate + 9 L-Glutamine + 19 L-Glutamate + 470 ADP + 2 L-Methionine + 40 L-Serine + 30 L-Alanine + 22 L-Aspartate + 27 Glycine + 22 L-Asparagine + 9 L-Arginine + 2 L-Tryptophan + 21 L-Phenylalanine + 24 L-Lysine + 8 L-Tyrosine + 15 L-Threonine + 36 L-Leucine + 4 L-Histidine + 28 L-Valine + 18 L-Proline + 27 L-Isoleucine  (cytoplasm)

11136. PAS_chr1-4_0050_Post_translation_PSTA_sec_RAC_complex
   PAS_chr1-4_0050_peptide → PAS_chr1-4_0050_translocate_1  (cytoplasm)

11137. PAS_chr1-4_0050_Post_translation_PSTA_sec_Ssa1_Ydj1_Snl1_complex
   H2O + ATP + PAS_chr1-4_0050_translocate_1 → H+ + Phosphate + ADP + PAS_chr1-4_0050_translocate_2  (cytoplasm)

11138. PAS_chr1-4_0050_Post_translation_PSTA_sec_SEC61SEC63C_complex
   PAS_chr1-4_0050_translocate_2 → PAS_chr1-4_0050_translocate_3  (cytoplasm)

11139. PAS_chr1-4_0064_Post_translation_PSTB_sec_Sgt2_Get4_Get5_complex
   PAS_chr1-4_0064_peptide → PAS_chr1-4_0064_translocate_1  (cytoplasm)

11140. PAS_chr1-4_0064_Post_translation_PSTB_sec_Get3_complex
   H2O + ATP + PAS_chr1-4_0064_translocate_1 → H+ + Phosphate + ADP + PAS_chr1-4_0064_translocate_2  (cytoplasm)

11141. PAS_chr1-4_0074 folding into c
   PAS_chr1-4_0074_peptide → PAS_chr1-4_0074_folding  (cytoplasm)

11142. PAS_chr1-4_0074 Misfolding
   PAS_chr1-4_0074_folding → PAS_chr1-4_0074_misfolding  (cytoplasm)

11143. PAS_chr1-4_0074 Misfolding
   PAS_chr1-4_0074_misfolding → PAS_chr1-4_0074_subunit  (cytoplasm)

11144. r_PAS_chr1-4_0074_subunit_degradation
   980 H2O + 980 ATP + PAS_chr1-4_0074_subunit → 980 H+ + 980 Phosphate + 28 L-Glutamine + 50 L-Glutamate + 980 ADP + 10 L-Methionine + 66 L-Serine + 43 L-Alanine + 51 L-Aspartate + 39 Glycine + 52 L-Asparagine + 38 L-Arginine + 8 L-Tryptophan + 41 L-Phenylalanine + 45 L-Lysine + 25 L-Tyrosine + 54 L-Threonine + 12 L-Cysteine + 77 L-Leucine + 13 L-Histidine + 32 L-Valine + 29 L-Proline + 42 L-Isoleucine  (cytoplasm)

11145. PAS_chr1-4_0075 folding into c
   PAS_chr1-4_0075_peptide → PAS_chr1-4_0075_folding  (cytoplasm)

11146. PAS_chr1-4_0075 Misfolding
   PAS_chr1-4_0075_folding → PAS_chr1-4_0075_misfolding  (cytoplasm)

11147. PAS_chr1-4_0075 Misfolding
   PAS_chr1-4_0075_misfolding → PAS_chr1-4_0075_subunit  (cytoplasm)

11148. r_PAS_chr1-4_0075_subunit_degradation
   538 H2O + 538 ATP + PAS_chr1-4_0075_subunit → 538 H+ + 538 Phosphate + 12 L-Glutamine + 24 L-Glutamate + 538 ADP + 10 L-Methionine + 23 L-Serine + 22 L-Alanine + 26 L-Aspartate + 41 Glycine + 15 L-Asparagine + 15 L-Arginine + 9 L-Tryptophan + 23 L-Phenylalanine + 27 L-Lysine + 14 L-Tyrosine + 22 L-Threonine + 5 L-Cysteine + 38 L-Leucine + 10 L-Histidine + 29 L-Valine + 27 L-Proline + 23 L-Isoleucine  (cytoplasm)

11149. PAS_chr1-4_0080_Post_translation_PSTA_sec_RAC_complex
   PAS_chr1-4_0080_peptide → PAS_chr1-4_0080_translocate_1  (cytoplasm)

11150. PAS_chr1-4_0080_Post_translation_PSTA_sec_Ssa1_Ydj1_Snl1_complex
   H2O + ATP + PAS_chr1-4_0080_translocate_1 → H+ + Phosphate + ADP + PAS_chr1-4_0080_translocate_2  (cytoplasm)

11151. PAS_chr1-4_0080_Post_translation_PSTA_sec_SEC61SEC63C_complex
   PAS_chr1-4_0080_translocate_2 → PAS_chr1-4_0080_translocate_3  (cytoplasm)

11152. PAS_chr1-4_0082 folding into c
   PAS_chr1-4_0082_peptide → PAS_chr1-4_0082_folding  (cytoplasm)

11153. PAS_chr1-4_0082 Misfolding
   PAS_chr1-4_0082_folding → PAS_chr1-4_0082_misfolding  (cytoplasm)

11154. PAS_chr1-4_0082 Misfolding
   PAS_chr1-4_0082_misfolding → PAS_chr1-4_0082_subunit  (cytoplasm)

11155. r_PAS_chr1-4_0082_subunit_degradation
   647 H2O + 647 ATP + PAS_chr1-4_0082_subunit → 647 H+ + 647 Phosphate + 26 L-Glutamine + 31 L-Glutamate + 647 ADP + 4 L-Methionine + 43 L-Serine + 26 L-Alanine + 44 L-Aspartate + 39 Glycine + 21 L-Asparagine + 26 L-Arginine + 16 L-Tryptophan + 24 L-Phenylalanine + 39 L-Lysine + 20 L-Tyrosine + 13 L-Threonine + 6 L-Cysteine + 32 L-Leucine + 12 L-Histidine + 36 L-Valine + 10 L-Proline + 31 L-Isoleucine  (cytoplasm)

11156. PAS_chr1-4_0083 folding into c
   PAS_chr1-4_0083_peptide → PAS_chr1-4_0083_folding  (cytoplasm)

11157. PAS_chr1-4_0083 Misfolding
   PAS_chr1-4_0083_folding → PAS_chr1-4_0083_misfolding  (cytoplasm)

11158. PAS_chr1-4_0083 Misfolding
   PAS_chr1-4_0083_misfolding → PAS_chr1-4_0083_subunit  (cytoplasm)

11159. r_PAS_chr1-4_0083_subunit_degradation
   600 H2O + 600 ATP + PAS_chr1-4_0083_subunit → 600 H+ + 600 Phosphate + 19 L-Glutamine + 30 L-Glutamate + 600 ADP + 14 L-Methionine + 35 L-Serine + 28 L-Alanine + 29 L-Aspartate + 32 Glycine + 23 L-Asparagine + 23 L-Arginine + 8 L-Tryptophan + 12 L-Phenylalanine + 28 L-Lysine + 19 L-Tyrosine + 19 L-Threonine + 6 L-Cysteine + 51 L-Leucine + 11 L-Histidine + 26 L-Valine + 20 L-Proline + 30 L-Isoleucine  (cytoplasm)

11160. PAS_chr1-4_0090_Post_translation_PSTA_sec_RAC_complex
   PAS_chr1-4_0090_peptide → PAS_chr1-4_0090_translocate_1  (cytoplasm)

11161. PAS_chr1-4_0090_Post_translation_PSTA_sec_Ssa1_Ydj1_Snl1_complex
   H2O + ATP + PAS_chr1-4_0090_translocate_1 → H+ + Phosphate + ADP + PAS_chr1-4_0090_translocate_2  (cytoplasm)

11162. PAS_chr1-4_0090_Post_translation_PSTA_sec_SEC61SEC63C_complex
   PAS_chr1-4_0090_translocate_2 → PAS_chr1-4_0090_translocate_3  (cytoplasm)

11163. PAS_chr1-4_0090_OG_EROG_Pmt2p_Pmt5p_Pmt1p_Pmt6p_Pmt4p_complex ER O-glycosylation
   2 Dolichyl phosphate D-mannose + PAS_chr1-4_0090 → 2 Dolichyl phosphate + PAS_chr1-4_0090_OG_M1  (endoplasmic reticulum)

11164. PAS_chr1-4_0093_Post_translation_PSTA_sec_RAC_complex
   PAS_chr1-4_0093_peptide → PAS_chr1-4_0093_translocate_1  (cytoplasm)

11165. PAS_chr1-4_0093_Post_translation_PSTA_sec_Ssa1_Ydj1_Snl1_complex
   H2O + ATP + PAS_chr1-4_0093_translocate_1 → H+ + Phosphate + ADP + PAS_chr1-4_0093_translocate_2  (cytoplasm)

11166. PAS_chr1-4_0093_Post_translation_PSTA_sec_SEC61SEC63C_complex
   PAS_chr1-4_0093_translocate_2 → PAS_chr1-4_0093_translocate_3  (cytoplasm)

11167. PAS_chr1-4_0095 folding into c
   PAS_chr1-4_0095_peptide → PAS_chr1-4_0095_folding  (cytoplasm)

11168. PAS_chr1-4_0095 Misfolding
   PAS_chr1-4_0095_folding → PAS_chr1-4_0095_misfolding  (cytoplasm)

11169. PAS_chr1-4_0095 Misfolding
   PAS_chr1-4_0095_misfolding → PAS_chr1-4_0095_subunit  (cytoplasm)

11170. r_PAS_chr1-4_0095_subunit_degradation
   721 H2O + 721 ATP + PAS_chr1-4_0095_subunit → 721 H+ + 721 Phosphate + 20 L-Glutamine + 56 L-Glutamate + 721 ADP + 11 L-Methionine + 32 L-Serine + 39 L-Alanine + 31 L-Aspartate + 31 Glycine + 16 L-Asparagine + 34 L-Arginine + L-Tryptophan + 31 L-Phenylalanine + 47 L-Lysine + 16 L-Tyrosine + 35 L-Threonine + 2 L-Cysteine + 56 L-Leucine + 9 L-Histidine + 35 L-Valine + 24 L-Proline + 30 L-Isoleucine  (cytoplasm)

11171. PAS_chr1-4_0110 folding into c
   PAS_chr1-4_0110_peptide → PAS_chr1-4_0110_folding  (cytoplasm)

11172. PAS_chr1-4_0110 Misfolding
   PAS_chr1-4_0110_folding → PAS_chr1-4_0110_misfolding  (cytoplasm)

11173. PAS_chr1-4_0110 Misfolding
   PAS_chr1-4_0110_misfolding → PAS_chr1-4_0110_subunit  (cytoplasm)

11174. r_PAS_chr1-4_0110_subunit_degradation
   120 H2O + 120 ATP + PAS_chr1-4_0110_subunit → 120 H+ + 120 Phosphate + 4 L-Glutamine + 4 L-Glutamate + 120 ADP + 4 L-Methionine + 3 L-Serine + 4 L-Alanine + 7 L-Aspartate + 2 Glycine + 3 L-Asparagine + 5 L-Arginine + 2 L-Tryptophan + 3 L-Phenylalanine + 9 L-Lysine + 3 L-Tyrosine + 10 L-Threonine + L-Cysteine + 12 L-Leucine + 5 L-Histidine + 2 L-Valine + 4 L-Proline + 7 L-Isoleucine  (cytoplasm)

11175. PAS_chr1-4_0139 folding into c
   PAS_chr1-4_0139_peptide → PAS_chr1-4_0139_folding  (cytoplasm)

11176. PAS_chr1-4_0139 Misfolding
   PAS_chr1-4_0139_folding → PAS_chr1-4_0139_misfolding  (cytoplasm)

11177. PAS_chr1-4_0139 Misfolding
   PAS_chr1-4_0139_misfolding → PAS_chr1-4_0139_subunit  (cytoplasm)

11178. r_PAS_chr1-4_0139_subunit_degradation
   522 H2O + 522 ATP + PAS_chr1-4_0139_subunit → 522 H+ + 522 Phosphate + 10 L-Glutamine + 25 L-Glutamate + 522 ADP + 5 L-Methionine + 32 L-Serine + 24 L-Alanine + 30 L-Aspartate + 32 Glycine + 15 L-Asparagine + 18 L-Arginine + 5 L-Tryptophan + 20 L-Phenylalanine + 23 L-Lysine + 10 L-Tyrosine + 21 L-Threonine + 3 L-Cysteine + 38 L-Leucine + 11 L-Histidine + 28 L-Valine + 22 L-Proline + 31 L-Isoleucine  (cytoplasm)

11179. PAS_chr1-4_0141 folding into c
   PAS_chr1-4_0141_peptide → PAS_chr1-4_0141_folding  (cytoplasm)

11180. PAS_chr1-4_0141 Misfolding
   PAS_chr1-4_0141_folding → PAS_chr1-4_0141_misfolding  (cytoplasm)

11181. PAS_chr1-4_0141 Misfolding
   PAS_chr1-4_0141_misfolding → PAS_chr1-4_0141_subunit  (cytoplasm)

11182. r_PAS_chr1-4_0141_subunit_degradation
   724 H2O + 724 ATP + PAS_chr1-4_0141_subunit → 724 H+ + 724 Phosphate + 22 L-Glutamine + 21 L-Glutamate + 724 ADP + 12 L-Methionine + 45 L-Serine + 38 L-Alanine + 36 L-Aspartate + 36 Glycine + 23 L-Asparagine + 14 L-Arginine + 9 L-Tryptophan + 26 L-Phenylalanine + 39 L-Lysine + 17 L-Tyrosine + 38 L-Threonine + 10 L-Cysteine + 68 L-Leucine + 12 L-Histidine + 36 L-Valine + 23 L-Proline + 33 L-Isoleucine  (cytoplasm)

11183. PAS_chr1-4_0144 folding into c
   PAS_chr1-4_0144_peptide → PAS_chr1-4_0144_folding  (cytoplasm)

11184. PAS_chr1-4_0144 Misfolding
   PAS_chr1-4_0144_folding → PAS_chr1-4_0144_misfolding  (cytoplasm)

11185. PAS_chr1-4_0144 Misfolding
   PAS_chr1-4_0144_misfolding → PAS_chr1-4_0144_subunit  (cytoplasm)

11186. r_PAS_chr1-4_0144_subunit_degradation
   412 H2O + 412 ATP + PAS_chr1-4_0144_subunit → 412 H+ + 412 Phosphate + 12 L-Glutamine + 17 L-Glutamate + 412 ADP + 10 L-Methionine + 16 L-Serine + 17 L-Alanine + 22 L-Aspartate + 24 Glycine + 15 L-Asparagine + 10 L-Arginine + 2 L-Tryptophan + 16 L-Phenylalanine + 22 L-Lysine + 16 L-Tyrosine + 20 L-Threonine + 7 L-Cysteine + 28 L-Leucine + 5 L-Histidine + 30 L-Valine + 10 L-Proline + 19 L-Isoleucine  (cytoplasm)

11187. PAS_chr1-4_0149_Post_translation_PSTA_sec_RAC_complex
   PAS_chr1-4_0149_peptide → PAS_chr1-4_0149_translocate_1  (cytoplasm)

11188. PAS_chr1-4_0149_Post_translation_PSTA_sec_Ssa1_Ydj1_Snl1_complex
   H2O + ATP + PAS_chr1-4_0149_translocate_1 → H+ + Phosphate + ADP + PAS_chr1-4_0149_translocate_2  (cytoplasm)

11189. PAS_chr1-4_0149_Post_translation_PSTA_sec_SEC61SEC63C_complex
   PAS_chr1-4_0149_translocate_2 → PAS_chr1-4_0149_translocate_3  (cytoplasm)

11190. PAS_chr1-4_0149_OG_EROG_Pmt2p_Pmt5p_Pmt1p_Pmt6p_Pmt4p_complex ER O-glycosylation
   4 Dolichyl phosphate D-mannose + PAS_chr1-4_0149 → 4 Dolichyl phosphate + PAS_chr1-4_0149_OG_M1  (endoplasmic reticulum)

11191. PAS chr1-4 0149 OG M1 ERAD misfold sec Kar2p complex
   9 ATP + 9 H2O + PAS_chr1-4_0149_OG_M1 → 9 ADP + 9 Phosphate + 9 H+ + PAS_chr1-4_0149_OG_M1_misf  (endoplasmic reticulum)

11192. PAS chr1-4 0149 OG M1 ERAD2B
   PAS_chr1-4_0149_OG_M1_misf → PAS_chr1-4_0149_OG_M1_misf_G1  (endoplasmic reticulum)

11193. PAS_chr1-4_0149_OG_M1_ER no real function3
   PAS_chr1-4_0149_OG_M1_misf_G1 → PAS_chr1-4_0149_OG_M1_misf_G2  (endoplasmic reticulum)

11194. PAS_chr1-4_0149_OG_M1_ER no real function4
   PAS_chr1-4_0149_OG_M1_misf_G2 → PAS_chr1-4_0149_OG_M1_misf_G3  (endoplasmic reticulum)

11195. PAS chr1-4 0149 OG M1 GPImisfoldII
   PAS_chr1-4_0149_OG_M1_misf_G3 → PAS_chr1-4_0149_OG_M1_misf_G4  (endoplasmic reticulum)

11196. PAS chr1-4 0149 OG M1 sec Ubc6p Ubc7p Hrd1p Hrd3p Der1p complex
   PAS_chr1-4_0149_OG_M1_misf_G4 → PAS_chr1-4_0149_OG_M1_misf_G5  (endoplasmic reticulum)

11197. PAS chr1-4 0149 OG M1 ERADM2 sec Ubc6p Ubc7p Doa10p complex
   PAS_chr1-4_0149_OG_M1_misf_G4 → PAS_chr1-4_0149_OG_M1_misf_G5  (endoplasmic reticulum)

11198. PAS chr1-4 0149 OG M1 cycle accumulation
   PAS_chr1-4_0149_OG_M1_misf → PAS_chr1-4_0149_OG_M1_misf2  (endoplasmic reticulum)

11199. PAS chr1-4 0149 OG M1 cycle accumulation sec acc kar2p complex
   90 ATP + 90 H2O + PAS_chr1-4_0149_OG_M1_misf2 → 90 ADP + 90 Phosphate + 90 H+ + PAS_chr1-4_0149_OG_M1_misfolding_acc  (endoplasmic reticulum)

11200. PAS_chr1-4_0149_OG_M1_COPII_TransM_ERGL1B_sec_Sec12p_Sar1p_Sec23p_Sec24p_Bet1p_Bos1p_complex Pre budding complex forming for soluble proteins
   H2O + GTP + PAS_chr1-4_0149_OG_M1 → Phosphate + H+ + GDP + PAS_chr1-4_0149_OG_M1_COP_coated  (endoplasmic reticulum)

11201. PAS_chr1-4_0149_OG_M1_COPII_TransM_ERGL1B_sec_Sec12p_Sar1p_Shl23p_Lst1p_Bet1p_Bos1p_complex Pre budding complex forming for soluble proteins
   H2O + GTP + PAS_chr1-4_0149_OG_M1 → Phosphate + H+ + GDP + PAS_chr1-4_0149_OG_M1_COP_coated  (endoplasmic reticulum)

11202. PAS_chr1-4_0150 folding into c
   PAS_chr1-4_0150_peptide → PAS_chr1-4_0150_folding  (cytoplasm)

11203. PAS_chr1-4_0150 Misfolding
   PAS_chr1-4_0150_folding → PAS_chr1-4_0150_misfolding  (cytoplasm)

11204. PAS_chr1-4_0150 Misfolding
   PAS_chr1-4_0150_misfolding → PAS_chr1-4_0150_subunit  (cytoplasm)